One subsystem of Cecum.out.p_ctg.gfa.seq.fa.len.circular.fa.045 (ParkinsonLab/ChickenGIT_modeling), a genome-scale metabolic model of an organism or community that the file does not name: 17 reactions and 6 genes.

1. 2-phospho-D-glycerate hydro-lyase (phosphoenolpyruvate-forming), EC 4.2.1.11
   2-Phospho-D-glycerate ⇌ H2O + Phosphoenolpyruvate  (cytosol)
   Genes: Cecum_out_p_ctg_gfa_seq_fa_len_circular__1475383_1476594

2. ATP:pyruvate 2-O-phosphotransferase, EC 2.7.1.40
   H+ + ADP + Phosphoenolpyruvate → ATP + Pyruvate  (cytosol)
   Genes: Cecum_out_p_ctg_gfa_seq_fa_len_circular__258843_260255

3. GTP:pyruvate 2-O-phosphotransferase, EC 2.7.1.40
   H+ + Phosphoenolpyruvate + GDP → Pyruvate + GTP  (cytosol)
   Genes: Cecum_out_p_ctg_gfa_seq_fa_len_circular__258843_260255

4. CTP:pyruvate 2-O-phosphotransferase, EC 2.7.1.40
   H+ + Phosphoenolpyruvate + CDP → Pyruvate + CTP  (cytosol)
   Genes: Cecum_out_p_ctg_gfa_seq_fa_len_circular__258843_260255

5. UTP:pyruvate 2-O-phosphotransferase, EC 2.7.1.40
   H+ + UDP + Phosphoenolpyruvate → Pyruvate + UTP  (cytosol)
   Genes: Cecum_out_p_ctg_gfa_seq_fa_len_circular__258843_260255

6. ITP:pyruvate 2-O-phosphotransferase, EC 2.7.1.40
   H+ + Phosphoenolpyruvate + IDP → Pyruvate + ITP  (cytosol)
   Genes: Cecum_out_p_ctg_gfa_seq_fa_len_circular__258843_260255

7. dATP:pyruvate 2-O-phosphotransferase, EC 2.7.1.40
   H+ + Phosphoenolpyruvate + dADP → Pyruvate + dATP  (cytosol)
   Genes: Cecum_out_p_ctg_gfa_seq_fa_len_circular__258843_260255

8. dGTP:pyruvate 2-O-phosphotransferase, EC 2.7.1.40
   H+ + Phosphoenolpyruvate + dGDP → Pyruvate + dGTP  (cytosol)
   Genes: Cecum_out_p_ctg_gfa_seq_fa_len_circular__258843_260255

9. NTP:pyruvate O2-phosphotransferase, EC 2.7.1.40
   H+ + Phosphoenolpyruvate + NDP → Pyruvate + NTP  (cytosol)
   Genes: Cecum_out_p_ctg_gfa_seq_fa_len_circular__258843_260255

10. D-fructose-1,6-bisphosphate D-glyceraldehyde-3-phosphate-lyase (glycerone-phosphate-forming), EC 4.1.2.13, 4.1.2.7
   D-fructose-1,6-bisphosphate ⇌ Glycerone-phosphate + Glyceraldehyde3-phosphate  (cytosol)
   Genes: Cecum_out_p_ctg_gfa_seq_fa_len_circular__1369585_1368743

11. Sedoheptulose 1,7-bisphosphate D-glyceraldehyde-3-phosphate-lyase, EC 4.1.2.13, 4.1.2.7
   Sedoheptulose 1,7-bisphosphate ⇌ Glycerone-phosphate + D-Erythrose4-phosphate  (cytosol)
   Genes: Cecum_out_p_ctg_gfa_seq_fa_len_circular__1369585_1368743

12. D-Fructose 1-phosphate D-glyceraldehyde-3-phosphate-lyase, EC 4.1.2.13, 4.1.2.7
   D-fructose-1-phosphate ⇌ Glycerone-phosphate + D-Glyceraldehyde  (cytosol)
   Genes: Cecum_out_p_ctg_gfa_seq_fa_len_circular__1369585_1368743

13. beta-D-fructose-1,6-bisphosphate D-glyceraldehyde-3-phosphate-lyase (glycerone-phosphate-forming), EC 4.1.2.13, 4.1.2.7
   1,6-di-O-phosphonato-beta-D-fructofuranose ⇌ Glycerone-phosphate + Glyceraldehyde3-phosphate  (cytosol)
   Genes: Cecum_out_p_ctg_gfa_seq_fa_len_circular__1369585_1368743

14. D-Glyceraldehyde-3-phosphate:NAD+ oxidoreductase(phosphorylating), EC 1.2.1.12
   Phosphate + NAD + Glyceraldehyde3-phosphate ⇌ H+ + NADH + 1,3-Bisphospho-D-glycerate  (cytosol)
   Genes: Cecum_out_p_ctg_gfa_seq_fa_len_circular__1315912_1314911

15. ATP:3-phospho-D-glycerate 1-phosphotransferase, EC 2.7.2.3
   ATP + 3-Phosphoglycerate ⇌ ADP + 1,3-Bisphospho-D-glycerate  (cytosol)
   Genes: Cecum_out_p_ctg_gfa_seq_fa_len_circular__1314746_1313580

16. 2-Phospho-D-glycerate 2,3-phosphomutase, EC 5.4.2.12
   2-Phospho-D-glycerate ⇌ 3-Phosphoglycerate  (cytosol)
   Genes: Cecum_out_p_ctg_gfa_seq_fa_len_circular__1310105_1308609

17. 3-Phospho-D-erythronate hydro-lyase, EC 4.2.1.11
   3-Phospho-D-erythronate ⇌ H2O + Phosphoenol-4-deoxy-3-tetrulosonate  (cytosol)
   Genes: Cecum_out_p_ctg_gfa_seq_fa_len_circular__1475383_1476594

Genes: Cecum_out_p_ctg_gfa_seq_fa_len_circular__258843_260255, Cecum_out_p_ctg_gfa_seq_fa_len_circular__1475383_1476594, Cecum_out_p_ctg_gfa_seq_fa_len_circular__1315912_1314911, Cecum_out_p_ctg_gfa_seq_fa_len_circular__1369585_1368743, Cecum_out_p_ctg_gfa_seq_fa_len_circular__1314746_1313580, Cecum_out_p_ctg_gfa_seq_fa_len_circular__1310105_1308609

Subsystem: glycolysis I (from glucose 6-phosphate)